One subsystem of AGORA2 Parabacteroides merdae CL03T12C32, a genome-scale metabolic model of Parabacteroides merdae CL03T12C32, version 2.01: 10 reactions and 10 genes.
Reactions are grouped by the subsystem they have in other AGORA2 strains.

1. UDP-apiose:apigenin 7-O-beta-D-glucoside 2-O-beta-D-apiofuranosyltransferase
   Apigenin 7-O-beta-D-glucoside + UDP-apiose <=> Apigenin 7-O-[beta-D-apiosyl-(1->2)-beta-D-glucoside] + H+ + UDP  (cytoplasm)
   Genes: HMPREF1060_RS06015

2. arabinotriose arabinosidase, periplasmatic
   Arabinotriose + 2 H2O => 3 L-arabinose  (periplasm)

3. Arabinogalactan degradation by beta-galactosidase, endo-arabinofuranosidase and beta-glucuronidase, extracellular/periplasmatic,... <Preview truncated at 128 characters>
   Larch arabinogalactan + 659 H2O => 92 L-arabinose + 552 D-Galactose + 15 D-glucuronate + 15 H+  (periplasm)

4. ATP:L-arabinose 1-phosphotransferase
   L-arabinose + ATP <=> ADP + beta-L-Arabinose 1-phosphate  (cytoplasm)
   Genes: DY317_RS18385 [WP_005642921.1] or HMPREF1060_RS02725

5. a-galactosidase (melibiose), EC 3.2.1.22
   H2O + Melibiose => D-Galactose + D-glucose  (cytoplasm)
   Genes: HMPREF1060_RS03670 or WP_005643301.1 or WP_005643231.1
   MetaNetX MNXR93706

6. a-galactosidase (stachyose), EC 3.2.1.22
   H2O + Stachyose <=> D-Galactose + Raffinose  (cytoplasm)
   Genes: WP_005643231.1 or WP_005643301.1 or HMPREF1060_RS03670
   MetaNetX MNXR35877

7. Raffinose galactohydrolase, EC 3.2.1.22
   H2O + Raffinose => D-Galactose + Sucrose  (cytoplasm)
   Genes: WP_005643231.1 or HMPREF1060_RS03670 or WP_005643301.1
   MetaNetX MNXR32322

8. sucrose hydrolyzing enzyme, EC 3.2.1.26
   H2O + Sucrose => D-Fructose + D-glucose  (cytoplasm)
   Genes: WP_036658023.1 or HMPREF1060_RS01445 or HMPREF1060_RS09150 or HMPREF1060_RS08455
   MetaNetX MNXR93687

9. Laminarinase (extracellular), periplasmatic
   14 H2O + laminarin (n=30 repeat units, beta -1,3 glc) => 15 Laminaribiose  (periplasm)

10. laminaribiase (extracellular), periplasmatic
   H2O + Laminaribiose => 2 D-glucose  (periplasm)

Genes: HMPREF1060_RS06015, DY317_RS18385, HMPREF1060_RS02725, HMPREF1060_RS03670, WP_005643301.1, WP_005643231.1, WP_036658023.1, HMPREF1060_RS01445, HMPREF1060_RS09150, HMPREF1060_RS08455

Subsystem: Plant polysaccharide degradation